O-glycan degradation in Helicobacter pylori GAM245Ai
Subsystem of AGORA2 Helicobacter pylori GAM245Ai, a genome-scale metabolic model of Helicobacter pylori GAM245Ai, version 2.01. It holds 4 reactions and 1 gene.
Reactions are grouped by the subsystem they have in other AGORA2 strains.

- CMP-N-acetyl-beta-neuraminate(2-) + ganglioside GM1 ⇌ CMP + GD1b + H+ in the cytoplasm. GD1b synthase, encoded by HMPREF1408_RS05850.
- N-Acetyl-D-galactosaminyl-1,4-beta-N-acetylneuraminyl-2,3-alpha-D- galactosyl-1,4-beta-D-glucosylceramide + CMP-N-acetyl-beta-neuraminate(2-) ⇌ CMP + GD2 + H+ in the cytoplasm. GD2 synthase, encoded by HMPREF1408_RS05850.
- CMP-N-acetyl-beta-neuraminate(2-) + GT1a ⇌ CMP + GQ1 + H+ in the cytoplasm. GQ1 synthase, encoded by HMPREF1408_RS05850.
- CMP-N-acetyl-beta-neuraminate(2-) + N-acetylneuraminosyl-D-galactosyl-N-acetyl-D-galactosaminyl-(N-acetylneuraminosyl)-D-galactosyl-D-glucosylceramide dianion ⇌ CMP + GT1b + H+ in the cytoplasm. GT1b synthase, encoded by HMPREF1408_RS05850.